One subsystem of AGORA2 Staphylococcus aureus ST228 16035, a genome-scale metabolic model of Staphylococcus aureus ST228 16035, version 2.01: 8 reactions and 8 genes.

- L-alanine + H2O + NAD+ -> H+ + NADH + Ammonium + Pyruvate in the cytosol. L-alanine dehydrogenase (EC 1.4.1.1), encoded by 1075079.3.1299.peg or 1075079.3.1568.peg.
- L-alanine <-> D-alanine in the cytosol. Alanine Racemase (EC 5.1.1.1), encoded by 1075079.3.1897.peg.
- 2 D-alanine + ATP -> ADP + D-Alanyl-D-alanine + H+ + phosphate in the cytosol. D-alanine--D-alanine ligase (EC 6.3.2.4), no gene assigned.
- N(omega)-(L-Arginino)succinate <-> L-arginine + Fumarate in the cytosol. Argininosuccinate Lyase (EC 4.3.2.1), encoded by 1075079.3.1767_25.peg or 1075079.3.818_26.peg.
- L-aspartate + ATP + L-citrulline -> AMP + N(omega)-(L-Arginino)succinate + H+ + Diphosphate in the cytosol. Argininosuccinate Synthase (EC 6.3.4.5), encoded by 1075079.3.819_23.peg.
- L-aspartate + ATP + L-glutamine + H2O -> AMP + L-asparagine + L-glutamate + H+ + Diphosphate in the cytosol. Asparagine Synthase (Glutamine-Hydrolysing) (EC 6.3.5.4), no gene assigned.
- L-asparagine + H2O -> L-aspartate + Ammonium in the cytosol. L-Asparagine Amidohydrolase / Cyanoamino Acid Metabolism / Nitrogen Metabolism Ec:3.5.1.1 Ec:3.5.1.38, encoded by 1075079.3.1337_15.peg.
- 2-Oxoglutarate + L-aspartate <-> L-glutamate + Oxaloacetate in the cytosol. Aspartate Transaminase (EC 2.6.1.1), encoded by 1075079.3.1795.peg.

Genes: 1075079.3.1299.peg, 1075079.3.1568.peg, 1075079.3.1897.peg, 1075079.3.1767_25.peg, 1075079.3.818_26.peg, 1075079.3.819_23.peg, 1075079.3.1795.peg, 1075079.3.1337_15.peg

Subsystem: Alanine and aspartate metabolism